1531.0 (lanl/friendlyNets): Sulfur metabolism
Organism: Enterocloster clostridioformis
3 reactions and 4 genes.
The model file names no subsystems; reactions are grouped by the subsystem or pathway that their identifiers have in BiGG, VMH, KEGG or MetaCyc, so a group may be only a fragment of its pathway.

- HCN + H2S2O3 ⇌ Thiocyanate + H+ + Sulfite in the cytosol. thiosulfate:cyanide sulfurtranserase (EC 2.8.1.1), encoded by QIX90249.1.
- 3 NADPH + 3 H+ + Sulfite → 3 H2O + 3 NADP + H2S in the cytosol. hydrogen-sulfide:NADP+ oxidoreductase (EC 1.8.1.2, 1.8.2.2), no gene assigned.
- 3-phosphoadenylylsulfate + trdrd → Adenosine 3-5-bisphosphate + H+ + Sulfite + trdox in the cytosol. adenosine 3',5'-bisphosphate,sulfite:oxidized-thioredoxin oxidoreductase (3'-phosphoadenosine-5'-phosphosulfate -forming) (EC 1.8.4.8), encoded by QIX93252.1 or QIX92061.1 or QIX92519.1.

Genes: QIX90249.1, QIX93252.1, QIX92061.1, QIX92519.1